556325.0 (lanl/friendlyNets): Pantothenate and CoA biosynthesis
Organism: Neomicrococcus aestuarii
11 reactions and 8 genes.
The model file names no subsystems; reactions are grouped by the subsystem or pathway that their identifiers have in BiGG, VMH, KEGG or MetaCyc, so a group may be only a fragment of its pathway.

- apo-ACP + CoA ⇌ Adenosine 3-5-bisphosphate + ACP in the cytosol. CoA:apo-[acyl-carrier-protein] pantetheinephosphotransferase (EC 2.7.8.-, 2.7.8.7), encoded by WP_071894998.1.
- PAN + ATP → ADP + H+ + 4-phosphopantothenate in the cytosol. ATP:pantothenate 4'-phosphotransferase (EC 2.7.1.33), encoded by WP_071894995.1.
- CTP + L-Cysteine + 4-phosphopantothenate → (R)-4'-Phosphopantothenoyl-L-cysteine + PPi + CMP + 2 H+ in the cytosol. (R)-4'-Phosphopantothenate:L-cysteine ligase (EC 6.3.2.5), encoded by WP_071893544.1.
- H+ + (R)-4'-Phosphopantothenoyl-L-cysteine → CO2 + Phosphopantetheine in the cytosol. N-[(R)-4'-Phosphopantothenoyl]-L-cysteine carboxy-lyase (EC 4.1.1.36), encoded by WP_071893544.1.
- Phosphopantetheine + ATP → PPi + Dephospho-CoA in the cytosol. ATP:pantetheine-4'-phosphate adenylyltransferase (EC 2.7.7.3), encoded by WP_071893402.1.
- Dephospho-CoA + ATP → ADP + CoA + H+ in the cytosol. ATP:dephospho-CoA 3'-phosphotransferase (EC 2.7.1.24), encoded by WP_232318064.1.
- ATP + L-Cysteine + 4-phosphopantothenate → PPi + AMP + 2 H+ + (R)-4'-Phosphopantothenoyl-L-cysteine in the cytosol. (R)-4'-Phosphopantothenate:L-cysteine ligase (EC 6.3.2.5, 6.3.2.51), encoded by WP_071893544.1.
- Pantetheine + ATP → ADP + H+ + Phosphopantetheine in the cytosol. ATP:pantothenate 4'-phosphotransferase (EC 2.7.1.33, 2.7.1.34), encoded by WP_071894995.1.
- ALCTT + NADPH + H+ ⇌ NADP + 2,3-Dihydroxy-isovalerate in the cytosol. 2,3-Dihydroxy-3-methylbutanoate:NADP+ oxidoreductase (isomerizing) (EC 1.1.1.86), encoded by WP_198154317.1.
- 2,3-Dihydroxy-isovalerate → 3-Methyl-2-oxobutanoate + H2O in the cytosol. 2,3-Dihydroxy-3-methylbutanoate hydro-lyase (EC 4.2.1.9), encoded by WP_071893373.1.
- H2O + 3-Methyl-2-oxobutanoate + 5-10-Methylenetetrahydrofolate ⇌ 2-Dehydropantoate + Tetrahydrofolate in the cytosol. 5,10-Methylenetetrahydrofolate:3-methyl-2-oxobutanoate hydroxymethyltransferase (EC 2.1.2.11), encoded by WP_071893221.1.

Genes: WP_071893544.1, WP_071893373.1, WP_232318064.1, WP_071893402.1, WP_071894998.1, WP_071894995.1, WP_071893221.1, WP_198154317.1